A KEGG organism pathway
Organism: Candidatus Carsonella ruddii HC (Prokaryotes > Bacteria > other Gammaproteobacteria > Carsonella)
The steps and any description are KEGG's general ones. This genome's genes are matched to them by orthology.

Reaction sequence 1 (genes listed for only part of it)
(1) Phosphoenolpyruvate + D-Erythrose 4-phosphate => 2-Dehydro-3-deoxy-D-arabino-heptonate 7-phosphate. Phosphoenolpyruvate + D-Erythrose 4-phosphate + H2O <=> 2-Dehydro-3-deoxy-D-arabino-heptonate 7-phosphate + Orthophosphate (R01826, EC 2.5.1.54). Catalysed by 3-deoxy-7-phosphoheptulonate synthase: aroH (A353_0125).
(2) 2-Dehydro-3-deoxy-D-arabino-heptonate 7-phosphate => 3-Dehydroquinate. 2-Dehydro-3-deoxy-D-arabino-heptonate 7-phosphate <=> 3-Dehydroquinate + Orthophosphate (R03083, EC 4.2.3.4). Catalysed by 3-dehydroquinate synthase: aroB (A353_029).
(3) 3-Dehydroquinate <=> 3-Dehydroshikimate. 3-Dehydroquinate <=> 3-Dehydroshikimate + H2O (R03084, EC 4.2.1.10). Catalysed by 3-dehydroquinate dehydratase II: aroD (A353_012).
(4) 3-Dehydroshikimate <=> Shikimate. Reaction R02413. No gene is listed for this step.
(5) Shikimate => Shikimate 3-phosphate. Reaction R02412. No gene is listed for this step.
(6) Shikimate 3-phosphate <=> 5-O-(1-Carboxyvinyl)-3-phosphoshikimate. Phosphoenolpyruvate + Shikimate 3-phosphate <=> Orthophosphate + 5-O-(1-Carboxyvinyl)-3-phosphoshikimate (R03460, EC 2.5.1.19). Catalysed by 3-phosphoshikimate 1-carboxyvinyltransferase: aroA (A353_062).
(7) 5-O-(1-Carboxyvinyl)-3-phosphoshikimate => Chorismate. 5-O-(1-Carboxyvinyl)-3-phosphoshikimate <=> Chorismate + Orthophosphate (R01714, EC 4.2.3.5). Catalysed by chorismate synthase: aroC (A353_0107).

Further reactions
- Chorismate => Anthranilate. Chorismate + Ammonia <=> Anthranilate + Pyruvate + H2O (R00985, EC 4.1.3.27). Catalysed by anthranilate synthase component I: trpE (A353_046); anthranilate synthase component II: trpG (A353_047).
- Chorismate => Anthranilate. Chorismate + L-Glutamine <=> Anthranilate + Pyruvate + L-Glutamate (R00986, EC 4.1.3.27). Catalysed by anthranilate synthase component I: trpE; anthranilate synthase component II: trpG.
- Chorismate <=> Prephenate (R01715, EC 5.4.99.5). Catalysed by chorismate mutase / prephenate dehydratase: pdt (A353_061).
- Prephenate => Phenylpyruvate. Prephenate <=> Phenylpyruvate + H2O + CO2 (R01373, EC 4.2.1.51). Catalysed by chorismate mutase / prephenate dehydratase: pdt.
- Phenylpyruvate <=> L-Phenylalanine. L-Phenylalanine + 2-Oxoglutarate <=> Phenylpyruvate + L-Glutamate (R00694, EC 2.6.1.9). Catalysed by histidinol-phosphate aminotransferase: hisC (A353_076).
- 3-(4-Hydroxyphenyl)pyruvate <=> L-Tyrosine. L-Tyrosine + 2-Oxoglutarate <=> 3-(4-Hydroxyphenyl)pyruvate + L-Glutamate (R00734, EC 2.6.1.9). Catalysed by histidinol-phosphate aminotransferase: hisC.
- L-Arogenate => L-Phenylalanine. L-Arogenate <=> L-Phenylalanine + H2O + CO2 (R00691, EC 4.2.1.51). Catalysed by chorismate mutase / prephenate dehydratase: pdt.

The pathway described above: Phenylalanine, tyrosine and tryptophan biosynthesis - Candidatus Carsonella ruddii HC
KEGG pathway crh00400
Class: Metabolism > Amino acid metabolism
